856.21 (emmamglass/PATHGENN): Pentose phosphate pathway
Organism: Fusobacterium varium
18 reactions and 29 genes.
The model file names no subsystems; reactions are grouped by the subsystem or pathway that their identifiers have in BiGG, VMH, KEGG or MetaCyc, so a group may be only a fragment of its pathway.
The model names genes by KEGG entries, such as mfv:Mfer_1158. These are probably homologs, not this organism's own genes.

- D-arabino-6-Phospho-hex-3-ulose <=> 6-O-phosphonato-beta-D-fructofuranose in the cytosol. D-Arabino-Hex-3-Ulose-6-Phosphate Isomerase (EC 5.3.1.27), encoded by mfv:Mfer_1158.
- D-Xylulose5-phosphate + D-Erythrose4-phosphate <=> Glyceraldehyde3-phosphate + 6-O-phosphonato-beta-D-fructofuranose in the cytosol. D-Fructose 6-phosphate:D-glyceraldehyde-3-phosphate glycolaldehyde transferase (EC 2.2.1.1), encoded by fva:FV113G1_02530 or fva:FV113G1_02540 or apv:Apar_0129.
- 2-Keto-3-deoxy-6-phosphogluconate <=> Pyruvate + Glyceraldehyde3-phosphate in the cytosol. 2-Dehydro-3-Deoxy-D-Gluconate-6-Phosphate D-Glyceraldehyde-3-Phosphate-Lyase (EC 4.1.2.-, 4.1.2.14), encoded by ful:C4N20_09235 or fva:FV113G1_30070 or fva:FV113G1_10180.
- alpha-D-Ribose 5-phosphate + D-Xylulose5-phosphate <=> Sedoheptulose7-phosphate + Glyceraldehyde3-phosphate in the cytosol. Transketolase (EC 2.2.1.1), encoded by fva:FV113G1_02530 or fva:FV113G1_02540 or apv:Apar_0129.
- deoxyribose-5-phosphate <=> Acetaldehyde + Glyceraldehyde3-phosphate in the cytosol. 2-Deoxy-D-Ribose-5-Phosphate Acetaldehyde-Lyase (D-Glyceraldehyde-3-Phosphate-Forming) (EC 4.1.2.4), encoded by ful:C4N20_07565.
- D-Ribose + ATP <=> ribose-5-phosphate + ADP + H+ in the cytosol. Ribokinase (EC 2.7.1.15), encoded by pbt:ING2E5B_0097 or sfr:Sfri_3407 or mbj:KQ51_01759 or pvg:CRN77_11395 or fva:FV113G1_19610 or cfq:C2U38_13425.
- ribose-5-phosphate <=> D-Ribulose5-phosphate in the cytosol. 5-phosphoribose isomerase (EC 5.3.1.6), encoded by ful:C4N20_14870 or pcay:FRD00_24375.
- 6-Phospho-D-gluconate + NADP <=> NADPH + CO2 + D-Ribulose5-phosphate in the cytosol. Phosphogluconate Dehydrogenase (Decarboxylating) (EC 1.1.1.351, 1.1.1.44), encoded by snu:SPNA45_01674.
- D-Ribulose5-phosphate <=> D-Xylulose5-phosphate in the cytosol. Erythrose-4-Phosphate Epimerase (EC 5.1.3.1), encoded by fva:FV113G1_12460.
- ATP + ribose-5-phosphate <=> AMP + H+ + PRPP in the cytosol. 5-phosphoribose pyrophosphorylase (EC 2.7.6.1), encoded by ful:C4N20_09045.
- Q + ALPHA-D-GLUCOSE <=> Gluconolactone + QH2 in the cytosol. D-glucose:ubiquinone oxidoreductase (EC 1.1.5.2), encoded by cko:CKO_00439.
- GLCN + NADP <=> 2-Dehydro-D-gluconate + NADPH + H+ in the cytosol. D-Gluconate:Nadp+ 2-Oxidoreductase (EC 1.1.1.215), encoded by halu:HUG12_08345.
- ATP + GLCN <=> ADP + H+ + 6-Phospho-D-gluconate in the cytosol. Gluconokinase (EC 2.7.1.12), encoded by pstu:UIB01_10980 or psj:PSJM300_09350.
- ATP + Glycerate <=> ADP + H+ + 2-Phospho-D-glycerate in the cytosol. ATP:(R)-glycerate 2-phosphotransferase (EC 2.7.1.-, 2.7.1.165, 2.7.1.31), encoded by ful:C4N20_03520.
- ATP + 2-keto-3-deoxygluconate <=> 2-Dehydro-3-deoxy-D-galactonate 6-phosphate + ADP + H+ in the cytosol. ATP:2-dehydro-3-deoxy-D-gluconate 6-phosphotransferase (EC 2.7.1.45), encoded by llp:GH975_03455 or ful:C4N20_11190.
- Ribose 1-phosphate <=> alpha-D-Ribose 5-phosphate in the cytosol. Phosphoglucomutase (EC 5.4.2.2, 5.4.2.7), encoded by scou:SCORR_v1c07590 or fva:FV113G1_32870 or fva:FV113G1_24200.
- deoxyribose-1-phosphate <=> deoxyribose-5-phosphate in the cytosol. 2-Deoxy-D-ribose 1-phosphate 1,5-phosphomutase (EC 5.4.2.7), encoded by fva:FV113G1_32870.
- deoxyribose-5-phosphate + ADP + H+ <=> Thyminose + ATP in the cytosol. Deoxyribokinase (EC 2.7.1.15), encoded by pbt:ING2E5B_0097 or sfr:Sfri_3407 or mbj:KQ51_01759 or pvg:CRN77_11395 or fva:FV113G1_19610 or cfq:C2U38_13425.